One subsystem of SRR9220337.asm1 (Gibbons-Lab/2021_microbiome_course_data), a genome-scale metabolic model of an organism or community that the file does not name: 9 reactions and 14 genes.
The model file names no subsystems; reactions are grouped by the subsystem or pathway that their identifiers have in BiGG, VMH, KEGG or MetaCyc, so a group may be only a fragment of its pathway.

1. A6PAG
   ATP + D-Galactose -> ADP + D-Galactose 6-phosphate + H+  (cytosol)
   Genes: k141_722_17

2. A6PAG2
   ATP + Beta D-Galactose -> ADP + D-Galactose 6-phosphate + H+  (cytosol)
   Genes: k141_722_17

3. CD6P
   CTP + D-Fructose 6-phosphate -> CDP + D-Fructose 1,6-bisphosphate + H+  (cytosol)
   Genes: k141_29_37

4. D Fructose 1 phosphate D glyceraldehyde 3 phosphate lyase, EC 4.1.2.13
   D-Fructose 1-phosphate <-> Dihydroxyacetone phosphate + D-Glyceraldehyde  (cytosol)
   Genes: k141_196_3 or k141_230_2 or k141_687_61 or k141_780_52

5. ID6P
   D-Fructose 6-phosphate + ITP -> D-Fructose 1,6-bisphosphate + H+ + IDP  (cytosol)
   Genes: k141_29_37

6. Mannose 1 phosphate guanylyltransferase, EC 2.7.7.13
   GTP + H+ + D-Mannose 1-phosphate -> GDP-D-mannose + Diphosphate  (cytosol)
   Genes: k141_293_13 or k141_307_5 or k141_780_10

7. L-rhamnose transport via proton symport
   H+ [extracellular space] + L-Rhamnose [extracellular space] -> H+ [cytosol] + L-Rhamnose [cytosol]
   Genes: k141_669_14

8. D sorbitol dehydrogenase  D fructose producing, EC 1.1.1.14, 1.1.1.15
   NAD+ + D-Sorbitol -> D-Fructose + H+ + NADH  (cytosol)
   Genes: k141_285_122 or k141_630_11 or k141_669_13 or k141_669_15

9. UTP:D-fructose-6-phosphate 1-phosphotransferase EC:2.7.1.11
   D-Fructose 6-phosphate + UTP -> D-Fructose 1,6-bisphosphate + H+ + UDP  (cytosol)
   Genes: k141_29_37

Genes: k141_722_17, k141_29_37, k141_196_3, k141_230_2, k141_687_61, k141_780_52, k141_293_13, k141_307_5, k141_780_10, k141_669_14, k141_285_122, k141_630_11, k141_669_13, k141_669_15

Subsystem: Fructose and mannose metabolism